265669.9 (emmamglass/PATHGENN): Metabolism of xenobiotics by cytochrome P450
Organism: Listeria monocytogenes serotype 4b str. F2365
21 reactions and 4 genes.
The model file names no subsystems; reactions are grouped by the subsystem or pathway that their identifiers have in BiGG, VMH, KEGG or MetaCyc, so a group may be only a fragment of its pathway.
Gene identifiers with a prefix, such as reh:H16_B1699, appear to be sequence matches in KEGG and can belong to other species.

1. Trichloroethanol:NAD+ oxidoreductase (rxn32682_c), EC 1.1.1.1
   Chloral hydrate + NADH + H+ <=> Trichloroethanol + H2O + NAD  (cytosol)
   Genes: reh:H16_B1699 or btw:BF38_4662

2. 1,2-Dihydronaphthalene-1,2-diol dehydrogenase (rxn32876_c), EC 1.3.1.20
   1,2-Dihydronaphthalene-1,2-diol + NADP => 1,2-Naphthalenediol + NADPH + H+  (cytosol)
   Genes: ppeo:ABE82_04575

3. glutathione-S-transferase (rxn16246_c), EC 2.5.1.18
   2,3-Epoxyaflatoxin B1 + GSH <=> Aflatoxin B1exo-8,9-epoxide-GSH  (cytosol)
   Genes: sar:SAR0971

4. 1,1-Dichloroethylene-Epoxide:Glutathione S-(Chloroepoxyethyl)Transferase [2-(S-Glutathionyl)Acetyl-Chloride-Forming] (rxn04895_c), EC 2.5.1.18
   2,2-Dichlorooxirane + GSH <=> 2-(S-Glutathionyl)acetyl chloride + H+ + Cl-  (cytosol)
   Genes: sar:SAR0971

5. Trichloroethene:Glutathione S-(1,2-Dichlorovinyl)Transferase (rxn04903_c), EC 2.5.1.18
   TCE + GSH <=> DCVG + H+ + Cl-  (cytosol)
   Genes: sar:SAR0971

6. 2-(S-Glutathionyl)Acetyl-Chloride:Glutathione 2-(S-Glutathionyl)Acetyltransferase (rxn07181_c), EC 2.5.1.18
   GSH + 2-(S-Glutathionyl)acetyl chloride <=> 2-(S-Glutathionyl)acetyl glutathione + H+ + Cl-  (cytosol)
   Genes: sar:SAR0971

7. Chloroacetyl-Chloride:Glutathione S-Chloroacetyltransferase (rxn04896_c), EC 2.5.1.18
   Chloroacetyl chloride + GSH <=> S-(2-Chloroacetyl)glutathione + H+ + Cl-  (cytosol)
   Genes: sar:SAR0971

8. 1-Nitro-5-Hydroxy-6-Glutathionyl-5,6-Dihydronaphthalene Glutathione-Lyase (Epoxide-Forming) (rxn04832_c), EC 2.5.1.18
   1-Nitronaphthalene-5,6-oxide + GSH <=> 1-Nitro-5-hydroxy-6-glutathionyl-5,6-dihydronaphthalene  (cytosol)
   Genes: sar:SAR0971

9. 1-Nitro-7-Hydroxy-8-Glutathionyl-7,8-Dihydronaphthalene Glutathione-Lyase (Epoxide-Forming) (rxn04830_c), EC 2.5.1.18
   1-Nitronaphthalene-7,8-oxide + GSH <=> 1-Nitro-7-hydroxy-8-glutathionyl-7,8-dihydronaphthalene  (cytosol)
   Genes: sar:SAR0971

10. 2,3-Dihydro-2-S-Glutathionyl-3-Hydroxy Bromobenzene Glutathione-Lyase (Epoxide-Forming) (rxn04873_c), EC 2.5.1.18
   Bromobenzene-2,3-oxide + GSH <=> 2,3-Dihydro-2-S-glutathionyl-3-hydroxy bromobenzene  (cytosol)
   Genes: sar:SAR0971

11. 7,8-dihydro-7-hydroxy-8-S-glutathionyl-benzo[a]pyrene hydrolase (rxn15652_c), EC 2.5.1.18
   Benzo[a]pyrene-cis-7,8-dihydrodiol + GSH <=> 7,8-Dihydro-7-hydroxy-8-S-glutathionyl-benzo[a]pyrene + H2O  (cytosol)
   Genes: sar:SAR0971

12. (1S)-Hydroxy-(2S)-Glutathionyl-1,2-Dihydronaphthalene Glutathione-Lyase (Epoxide-Forming) (rxn04811_c), EC 2.5.1.18
   (1S,2R)-Naphthalene epoxide + GSH <=> (1S)-Hydroxy-(2S)-glutathionyl-1,2-dihydronaphthalene  (cytosol)
   Genes: sar:SAR0971

13. S-(2,2-Dichloro-1-Hydroxy)Ethyl-Glutathione 2,2-Dichloroacetaldehyde-Lyase (Glutathione-Forming) (rxn04894_c), EC 2.5.1.18
   2,2-Dichloroacetaldehyde + GSH <=> S-(2,2-Dichloro-1-hydroxy)ethyl glutathione  (cytosol)
   Genes: sar:SAR0971

14. 4,5-Dihydro-4-Hydroxy-5-S-Glutathionyl-Benzo[A]Pyrene Glutathione-Lyase (Epoxide-Forming) (rxn04886_c), EC 2.5.1.18
   Benzo[a]pyrene-4,5-oxide + GSH <=> 4,5-Dihydro-4-hydroxy-5-S-glutathionyl-benzo[a]pyrene  (cytosol)
   Genes: sar:SAR0971

15. 2-Bromoacetaldehyde:Glutathione S-(Formylmethyl)Transferase (rxn31883_c), EC 2.5.1.18
   2-Bromoacetaldehyde + GSH <=> HBr + S-(Formylmethyl)glutathione + H+  (cytosol)
   Genes: sar:SAR0971

16. 1,2-Dibromoethane:Glutathione Ethylenetransferase (rxn32152_c), EC 2.5.1.18
   1,2-Dibromoethane + GSH <=> Glutathione episulfonium ion + H+ + 2 HBr  (cytosol)
   Genes: sar:SAR0971

17. (1R)-Glutathionyl-(2R)-Hydroxy-1,2-Dihydronaphthalene Glutathione-Lyase (Epoxide-Forming) (rxn04810_c), EC 2.5.1.18
   GSH + (1S,2R)-Naphthalene epoxide <=> (1R)-Glutathionyl-(2R)-hydroxy-1,2-dihydronaphthalene  (cytosol)
   Genes: sar:SAR0971

18. 3,4-Dihydro-3-Hydroxy-4-S-Glutathionyl Bromobenzene Glutathione-Lyase (Epoxide-Forming) (rxn04872_c), EC 2.5.1.18
   Bromobenzene-3,4-oxide + GSH <=> 3,4-Dihydro-3-hydroxy-4-S-glutathionyl bromobenzene  (cytosol)
   Genes: sar:SAR0971

19. 1-Nitro-5-Glutathionyl-6-Hydroxy-5,6-Dihydronaphthalene Glutathione-Lyase (Epoxide-Forming) (rxn04833_c), EC 2.5.1.18
   GSH + 1-Nitronaphthalene-5,6-oxide <=> 1-Nitro-5-glutathionyl-6-hydroxy-5,6-dihydronaphthalene  (cytosol)
   Genes: sar:SAR0971

20. (1R)-Hydroxy-(2R)-Glutathionyl-1,2-Dihydronaphthalene Glutathione-Lyase (Epoxide-Forming) (rxn04809_c), EC 2.5.1.18
   (1R,2S)-Naphthalene epoxide + GSH <=> (1R)-Hydroxy-(2R)-glutathionyl-1,2-dihydronaphthalene  (cytosol)
   Genes: sar:SAR0971

21. 1-Nitro-7-Glutathionyl-8-Hydroxy-7,8-Dihydronaphthalene Glutathione-Lyase (Epoxide-Forming) (rxn04831_c), EC 2.5.1.18
   GSH + 1-Nitronaphthalene-7,8-oxide <=> 1-Nitro-7-glutathionyl-8-hydroxy-7,8-dihydronaphthalene  (cytosol)
   Genes: sar:SAR0971

Genes: reh:H16_B1699, btw:BF38_4662, ppeo:ABE82_04575, sar:SAR0971